SRR9220488.asm1 (Gibbons-Lab/2021_microbiome_course_data): Transport, Inner Membrane (part 3 of 3)
Organism: an organism or community that the file does not name
410 reactions and 355 genes.
The model file names no subsystems; reactions are grouped by the subsystem or pathway that their identifiers have in BiGG, VMH, KEGG or MetaCyc, so a group may be only a fragment of its pathway.

272. Na+/Propionate symporter (periplasm) (PPAt4pp)
   Sodium [periplasm] + Propionate (n-C3:0) [periplasm] → Sodium [cytosol] + Propionate (n-C3:0) [cytosol]
   Genes: k141_409_71 or k141_78_27
   MetaNetX MNXR103093

273. Propanol transport in via proton symport (periplasm) (PPOHt2pp)
   H+ [periplasm] + 1-Propanol [periplasm] → H+ [cytosol] + 1-Propanol [cytosol]
   MetaNetX MNXR103124

274. 3-phenylpropionate transport via proton symport, reversible (periplasm) (PPPNt2rpp)
   H+ [periplasm] + Phenylpropanoate [periplasm] → H+ [cytosol] + Phenylpropanoate [cytosol]
   Genes: k141_406_261
   MetaNetX MNXR103135

275. L-Prolinylglycine (Pro-Gly) transport via ABC system (periplasm) (PROGLYabcpp)
   ATP [cytosol] + H2O [cytosol] + L-Prolinylglycine [periplasm] → ADP [cytosol] + H+ [cytosol] + Phosphate [cytosol] + L-Prolinylglycine [cytosol]
   Genes: k141_633_52 and k141_633_53 and k141_633_54 and k141_633_55 and k141_633_56
   MetaNetX MNXR103190

276. L-proline transport via ABC system (periplasm) (PROabcpp)
   ATP [cytosol] + H2O [cytosol] + L-Proline [periplasm] → ADP [cytosol] + H+ [cytosol] + Phosphate [cytosol] + L-Proline [cytosol]
   Genes: k141_86_24 or (k141_475_74 and k141_475_75) or (k141_86_24 and k141_86_25 and k141_86_26) or (k141_230_118 and k141_230_119 and k141_230_120 and k141_241_43) or (k141_378_1 and k141_378_2 and k141_378_3 and k141_378_4)
   Rhea 29815, 29816; MetaNetX MNXR103210

277. L-proline reversible transport via proton symport (periplasm) (PROt2rpp)
   H+ [periplasm] + L-Proline [periplasm] → H+ [cytosol] + L-Proline [cytosol]
   Genes: k141_409_32 or k141_573_10
   Rhea 28963, 28964; MetaNetX MNXR103211

278. Na+/Proline-L symporter (periplasm) (PROt4pp)
   Sodium [periplasm] + L-Proline [periplasm] → Sodium [cytosol] + L-Proline [cytosol]
   Genes: k141_78_27
   Rhea 28967, 28968; MetaNetX MNXR103197

279. Pseudouridine transport via permease (PSURItpp)
   Pseudouridine [periplasm] → Pseudouridine [cytosol]
   Genes: k141_475_115

280. Putrescine transport via ABC system (periplasm) (PTRCabcpp), EC 3.6.3.31
   ATP [cytosol] + H2O [cytosol] + Putrescine [periplasm] → ADP [cytosol] + H+ [cytosol] + Phosphate [cytosol] + Putrescine [cytosol]
   Genes: k141_640_33 or (k141_640_32 and k141_640_33) or (k141_393_76 and k141_468_11 and k141_468_13) or (k141_640_32 and k141_640_33 and k141_640_35) or (k141_393_75 and k141_393_76 and k141_393_77 and k141_393_78) or (k141_640_32 and k141_640_33 and k141_640_34 and k141_640_35) or (k141_654_29 and k141_654_30 and k141_654_31 and k141_654_32)
   Rhea 29995, 29996; MetaNetX MNXR103338

281. Putrescine/ornithine antiporter (periplasm) (PTRCORNt7pp)
   Ornithine [cytosol] + Putrescine [periplasm] ⇌ Ornithine [periplasm] + Putrescine [cytosol]
   Genes: k141_591_9
   Rhea 28827, 28828; MetaNetX MNXR103336

282. Arginine/ornithine antiporter (periplasm) (ARGORNt7pp)
   L-Arginine [periplasm] + Ornithine [cytosol] ⇌ L-Arginine [cytosol] + Ornithine [periplasm]
   Genes: k141_381_110
   Rhea 34991, 34992; MetaNetX MNXR95946

283. Arginine/agmatine antiport (periplasm) (ARGAGMt7pp)
   Agmatine [cytosol] + L-Arginine [periplasm] ⇌ Agmatine [periplasm] + L-Arginine [cytosol]
   Genes: k141_409_28
   Rhea 29651, 29652; MetaNetX MNXR95938

284. L-arginine transport out via proton antiport (cytoplasm to periplasm) (ARGt3pp)
   L-Arginine [cytosol] + H+ [periplasm] → L-Arginine [periplasm] + H+ [cytosol]
   Genes: k141_291_85
   MetaNetX MNXR95954

285. L-arginine transport via ABC system (periplasm) (ARGabcpp), EC 3.6.3.21
   L-Arginine [periplasm] + ATP [cytosol] + H2O [cytosol] → ADP [cytosol] + L-Arginine [cytosol] + H+ [cytosol] + Phosphate [cytosol]
   Genes: (k141_406_54 and k141_83_15) or (k141_406_54 and k141_406_55 and k141_406_56) or (k141_378_1 and k141_378_2 and k141_378_3 and k141_378_4) or (k141_393_68 and k141_393_69 and k141_393_70 and k141_393_71) or (k141_406_54 and k141_406_55 and k141_406_56 and k141_406_58) or (k141_393_68 and k141_393_69 and k141_393_70 and k141_393_71 and k141_393_72)
   Rhea 29879, 29880; MetaNetX MNXR95952

286. L lysine transport in via proton symport  periplasm (ARGt2pp)
   L-Arginine [periplasm] + H+ [periplasm] → L-Arginine [cytosol] + H+ [cytosol]
   Genes: k141_475_107

287. Ornithine transport via ABC system (periplasm) (ORNabcpp), EC 3.6.3.21
   ATP [cytosol] + H2O [cytosol] + Ornithine [periplasm] → ADP [cytosol] + H+ [cytosol] + Ornithine [cytosol] + Phosphate [cytosol]
   Genes: (k141_406_54 and k141_406_55 and k141_406_56) or (k141_393_72 and k141_406_54 and k141_406_55 and k141_406_56) or (k141_406_54 and k141_406_55 and k141_406_56 and k141_406_58)
   Rhea 29883, 29884; MetaNetX MNXR102222

288. Putrescine transport in via proton symport (PTRCt2pp)
   H+ [periplasm] + Putrescine [periplasm] → H+ [cytosol] + Putrescine [cytosol]
   Genes: k141_410_41 or k141_591_9 or k141_83_114
   Rhea 28891, 28892; MetaNetX MNXR103340

289. Pyridoxamine import (PYDAMtpp)
   Pyridoxamine [periplasm] → Pyridoxamine [cytosol]
   Rhea 28466, 28467; MetaNetX MNXR103358

290. Pyridoxine import (PYDXNtpp)
   Pyridoxine [periplasm] → Pyridoxine [cytosol]
   Rhea 28470, 28471; MetaNetX MNXR103364

291. Pyridoxal import (PYDXtpp)
   Pyridoxal [periplasm] → Pyridoxal [cytosol]
   Rhea 28462, 28463; MetaNetX MNXR103370

292. Pyruvate reversible transport via proton symport (periplasm) (PYRt2rpp)
   H+ [periplasm] + Pyruvate [periplasm] → H+ [cytosol] + Pyruvate [cytosol]
   Genes: k141_409_71
   MetaNetX MNXR103385

293. Pyruvate transport via sodium symport (PYRt4pp)
   Sodium [periplasm] + Pyruvate [periplasm] → Sodium [cytosol] + Pyruvate [cytosol]
   Genes: k141_409_71
   MetaNetX MNXR103387

294. P methyltoluene passive diffusion (P_XYLtpp)
   P-methyltoluene [periplasm] → P-methyltoluene [cytosol]
   MetaNetX MNXR103388

295. Quinateproton symport transport (QUINtpp)
   H+ [periplasm] + Quinate [periplasm] → H+ [cytosol] + Quinate [cytosol]
   Genes: k141_381_136
   MetaNetX MNXR103399

296. D-ribose transport via ABC system (periplasm) (RIBabcpp), EC 3.6.3.17
   ATP [cytosol] + H2O [cytosol] + D-Ribose [periplasm] → ADP [cytosol] + H+ [cytosol] + Phosphate [cytosol] + D-Ribose [cytosol]
   Genes: k141_475_100 or (k141_16_9 and k141_299_89 and k141_413_6) or (k141_267_90 and k141_267_91 and k141_267_92) or (k141_267_90 and k141_267_92 and k141_267_93) or (k141_299_87 and k141_299_88 and k141_299_89) or (k141_299_89 and k141_299_90 and k141_475_100) or (k141_267_90 and k141_267_91 and k141_267_92 and k141_267_93) or (k141_299_87 and k141_299_88 and k141_299_89 and k141_299_90)
   Rhea 29903, 29904; MetaNetX MNXR104034

297. L-rhamnose transport via proton symport (periplasm) (RMNtpp)
   H+ [periplasm] + L-Rhamnose [periplasm] → H+ [cytosol] + L-Rhamnose [cytosol]
   Genes: k141_231_59
   Rhea 29947, 29948; MetaNetX MNXR104041

298. Salmochelin S4 transport via ABC system periplasm (SALCHS4abcpp)
   ATP [cytosol] + H2O [cytosol] + Salmochelin-S4 [cytosol] → ADP [cytosol] + H+ [cytosol] + Phosphate [cytosol] + Salmochelin-S4 [periplasm]
   Genes: k141_393_19 or k141_573_61
   MetaNetX MNXR104260

299. Shikimate transport in via proton symport (periplasm) (SKMt2pp)
   H+ [periplasm] + Shikimate [periplasm] → H+ [cytosol] + Shikimate [cytosol]
   Genes: k141_381_136 or k141_83_69
   Rhea 28971, 28972; MetaNetX MNXR104393

300. Sulfite transport via ABC system (periplasm) (SO3abcpp)
   ATP [cytosol] + H2O [cytosol] + Sulfite [periplasm] → ADP [cytosol] + H+ [cytosol] + Phosphate [cytosol] + Sulfite [cytosol]
   Genes: k141_231_69 and k141_406_150 and k141_406_151 and k141_406_152
   MetaNetX MNXR104458

301. Sulfate transport via sodium symport (SO4t4pp_1)
   Sodium [periplasm] + Sulfate [periplasm] → Sodium [cytosol] + Sulfate [cytosol]
   Genes: k141_406_39

302. Sulfoacetate transport via ABC system (periplasm) (SULFACabcpp)
   ATP [cytosol] + H2O [cytosol] + Sulfoacetate [periplasm] → ADP [cytosol] + H+ [cytosol] + Phosphate [cytosol] + Sulfoacetate [cytosol]
   Genes: k141_241_6 or k141_78_91 or (k141_241_6 and k141_78_93) or (k141_78_91 and k141_78_94) or (k141_241_5 and k141_241_6 and k141_241_7) or (k141_78_91 and k141_78_93 and k141_78_94)
   MetaNetX MNXR104645

303. D-tartrate transport via proton symport (3 H) (periplasm) (TARTt2_3pp)
   3 H+ [periplasm] + D-tartrate [periplasm] → 3 H+ [cytosol] + D-tartrate [cytosol]
   Genes: k141_409_19
   MetaNetX MNXR104725

304. Taurine transport via ABC system (periplasm) (TAURabcpp), EC 3.6.3.36
   ATP [cytosol] + H2O [cytosol] + Taurine [periplasm] → ADP [cytosol] + H+ [cytosol] + Phosphate [cytosol] + Taurine [cytosol]
   Genes: k141_241_6 or (k141_241_6 and k141_78_93) or (k141_241_5 and k141_241_6 and k141_241_7) or (k141_78_91 and k141_78_93 and k141_78_94)
   Rhea 14613, 14614; MetaNetX MNXR104732

305. Thiocyanate transport via diffusion  periplasm to periplasm (TCYNTtpp)
   Thiocyanate [periplasm] ⇌ Thiocyanate [cytosol]
   Genes: none (spontaneous)

306. Thymidine transport in via proton symport (periplasm) (THMDt2pp)
   H+ [periplasm] + Thymidine [periplasm] → H+ [cytosol] + Thymidine [cytosol]
   Genes: k141_406_128 or k141_695_4
   Rhea 29955, 29956; MetaNetX MNXR104818

307. Thiamine transport via ABC system (periplasm) (THMabcpp)
   ATP [cytosol] + H2O [cytosol] + Thiamin [periplasm] → ADP [cytosol] + H+ [cytosol] + Phosphate [cytosol] + Thiamin [cytosol]
   Genes: k141_120_70 and k141_120_71 and k141_120_72
   MetaNetX MNXR138862

308. Thymine transport out via proton antiport  periplasm (THYMt4pp)
   H+ [periplasm] + Thymine [periplasm] → H+ [cytosol] + Thymine [cytosol]
   Genes: k141_707_14

309. Trinitrotoluene transport via diffusion  periplasm to cytosol  irreversible (TNTtpp)
   2 4 6 Trinitrotoluene [periplasm] → 2 4 6 Trinitrotoluene [cytosol]

310. Toluene transport in via proton symport (TOLt2pp)
   H+ [periplasm] + Toluene [periplasm] → H+ [cytosol] + Toluene [cytosol]
   MetaNetX MNXR104916

311. Tetracycline transport (TTRCYCt2pp)
   H+ [periplasm] + Tetracycline [periplasm] → H+ [cytosol] + Tetracycline [cytosol]

312. Uric acid transporter (URATEtpp)
   H+ [periplasm] + Urate [periplasm] → H+ [cytosol] + Urate [cytosol]
   Genes: k141_291_51

313. Uracil transport in via proton symport (periplasm) (URAt2pp)
   H+ [periplasm] + Uracil [periplasm] → H+ [cytosol] + Uracil [cytosol]
   Genes: k141_291_51 or k141_406_218 or k141_559_9 or k141_78_37
   Rhea 29239, 29240; MetaNetX MNXR105148

314. Urea transport via facilitate diffusion (periplasm) (UREAtpp)
   Urea [periplasm] ⇌ Urea [cytosol]
   Genes: k141_231_79
   Rhea 32799, 32800; MetaNetX MNXR105156

315. Uridine transport in via proton symport (periplasm) (URIt2pp)
   H+ [periplasm] + Uridine [periplasm] → H+ [cytosol] + Uridine [cytosol]
   Genes: k141_406_128 or k141_695_4
   Rhea 29951, 29952; MetaNetX MNXR105166

316. Xanthine transport in via proton symport (periplasm) (XANt2pp)
   H+ [periplasm] + Xanthine [periplasm] → H+ [cytosol] + Xanthine [cytosol]
   Genes: k141_291_46 or k141_291_51 or k141_406_218 or k141_559_9
   Rhea 29663, 29664; MetaNetX MNXR105227

317. Xanthosine transport via proton symport (periplasm) (XTSNt2rpp)
   H+ [periplasm] + Xanthosine [periplasm] → H+ [cytosol] + Xanthosine [cytosol]
   Genes: k141_406_134
   Rhea 28939, 28940; MetaNetX MNXR105246

318. L-xylulose transport in via proton symport (periplasm) (XYLUt2pp)
   H+ [periplasm] + L-Xylulose [periplasm] → H+ [cytosol] + L-Xylulose [cytosol]
   Genes: k141_633_16 and k141_633_17 and k141_633_18
   MetaNetX MNXR138930

319. D-xylose transport via ABC system (periplasm) (XYLabcpp)
   ATP [cytosol] + H2O [cytosol] + D-Xylose [periplasm] → ADP [cytosol] + H+ [cytosol] + Phosphate [cytosol] + D-Xylose [cytosol]
   Genes: k141_633_28 and k141_633_29 and k141_633_30
   Rhea 29899, 29900; MetaNetX MNXR105268

320. D-xylose transport in via proton symport (periplasm) (XYLt2pp)
   H+ [periplasm] + D-Xylose [periplasm] → H+ [cytosol] + D-Xylose [cytosol]
   Genes: k141_409_107 or k141_559_6
   Rhea 28959, 28960; MetaNetX MNXR105271

321. 4-hydroxybenzoate transport out via antiporter (4HBZt3pp)
   4-Hydroxybenzoate [cytosol] + H+ [periplasm] → 4-Hydroxybenzoate [periplasm] + H+ [cytosol]
   Genes: k141_378_29 and k141_378_30

322. UHBZ1t LPAREN pp RPAREN (UHBZ1t_pp)
   4-Hydroxybenzoate [periplasm] + H+ [periplasm] → 4-Hydroxybenzoate [cytosol] + H+ [cytosol]
   Genes: k141_475_90
   MetaNetX MNXR105109

323. Autoinducer-2 ABC transporter (AI2abcpp)
   ATP [cytosol] + H2O [cytosol] + (2R,4S)-2-methyl-2,3,3,4-tetrahydroxytetrahydrofuran [periplasm] → ADP [cytosol] + H+ [cytosol] + (2R,4S)-2-methyl-2,3,3,4-tetrahydroxytetrahydrofuran [cytosol] + Phosphate [cytosol]
   Genes: k141_381_170 and k141_381_171 and k141_381_172 and k141_381_173

324. Quorum signal AI-2 exporter (AI2tpp)
   (2R,4S)-2-methyl-2,3,3,4-tetrahydroxytetrahydrofuran [cytosol] → (2R,4S)-2-methyl-2,3,3,4-tetrahydroxytetrahydrofuran [periplasm]
   Genes: k141_381_114

325. L-alanine transport via ABC system (periplasm) (ALAabcpp)
   L-Alanine [periplasm] + ATP [cytosol] + H2O [cytosol] → ADP [cytosol] + L-Alanine [cytosol] + H+ [cytosol] + Phosphate [cytosol]
   Genes: (k141_230_118 and k141_230_119 and k141_230_120 and k141_241_43) or (k141_230_118 and k141_230_119 and k141_230_120 and k141_230_121 and k141_230_122) or (k141_230_118 and k141_230_119 and k141_230_120 and k141_230_121 and k141_230_124)
   MetaNetX MNXR95703

326. L-alanine export via facilited diffusion (ALAtpp)
   L-Alanine [cytosol] → L-Alanine [periplasm]
   Genes: k141_86_17

327. L-alanine transport in via proton symport (periplasm) (ALAt2pp)
   L-Alanine [periplasm] + H+ [periplasm] → L-Alanine [cytosol] + H+ [cytosol]
   Genes: k141_267_72 or k141_322_32 or k141_409_10
   Rhea 29443, 29444; MetaNetX MNXR95704

328. L-alanine transport in via sodium symport (periplasm) (ALAt4pp)
   L-Alanine [periplasm] + Sodium [periplasm] → L-Alanine [cytosol] + Sodium [cytosol]
   Genes: k141_120_129 or k141_218_8
   Rhea 29283, 29284; MetaNetX MNXR95692

329. L-arabinose transport via ABC system (periplasm) (ARBabcpp), EC 3.6.3.17
   L-Arabinose [periplasm] + ATP [cytosol] + H2O [cytosol] → ADP [cytosol] + L-Arabinose [cytosol] + H+ [cytosol] + Phosphate [cytosol]
   Genes: k141_554_1 and k141_554_2 and k141_83_1
   MetaNetX MNXR95935

330. L-arabinose transport via proton antiport (periplasm) (ARBt3ipp)
   L-Arabinose [cytosol] + H+ [periplasm] → L-Arabinose [periplasm] + H+ [cytosol]
   Genes: k141_381_158
   MetaNetX MNXR95937

331. L-arabinose transport via proton symport (periplasm) (ARBt2rpp)
   L-Arabinose [periplasm] + H+ [periplasm] → L-Arabinose [cytosol] + H+ [cytosol]
   Genes: k141_86_181
   MetaNetX MNXR95936

332. Lysine/Cadaverine antiporter (periplasm) (CADVtpp)
   1,5-Diaminopentane [cytosol] + H+ [periplasm] + L-Lysine [periplasm] → 1,5-Diaminopentane [periplasm] + H+ [cytosol] + L-Lysine [cytosol]
   Genes: k141_409_8
   MetaNetX MNXR96445

333. L-lysine transport out via proton antiport (cytoplasm to periplasm) (LYSt3pp)
   H+ [periplasm] + L-Lysine [cytosol] → H+ [cytosol] + L-Lysine [periplasm]
   Genes: k141_291_85 or k141_393_56
   MetaNetX MNXR101267

334. L-lysine transport via ABC system (periplasm) (LYSabcpp), EC 3.6.3.21
   ATP [cytosol] + H2O [cytosol] + L-Lysine [periplasm] → ADP [cytosol] + H+ [cytosol] + L-Lysine [cytosol] + Phosphate [cytosol]
   Genes: (k141_406_54 and k141_83_15) or (k141_406_54 and k141_406_55 and k141_406_56) or (k141_378_1 and k141_393_71 and k141_406_56 and k141_406_58) or (k141_393_72 and k141_406_54 and k141_406_55 and k141_406_56) or (k141_406_54 and k141_406_55 and k141_406_56 and k141_406_58)
   Rhea 29887, 29888; MetaNetX MNXR101265

335. L-lysine transport in via proton symport (periplasm) (LYSt2pp)
   H+ [periplasm] + L-Lysine [periplasm] → H+ [cytosol] + L-Lysine [cytosol]
   Genes: k141_475_107
   Rhea 28911, 28912; MetaNetX MNXR101266

336. Cadmium (Cd+2) transport out via proton antiport (periplasm) (CD2t4pp)
   Cadmium [cytosol] + H+ [periplasm] + Potassium [periplasm] → Cadmium [periplasm] + H+ [cytosol] + Potassium [cytosol]
   Genes: k141_212_3 or k141_510_7 or (k141_510_6 and k141_591_107) or (k141_510_7 and k141_727_13) or (k141_510_6 and k141_591_107 and k141_727_13)
   MetaNetX MNXR96498

337. Ammonium transport out via K+ antiport (periplasm) (NH4t4pp)
   Potassium [cytosol] + Ammonium [periplasm] → Potassium [periplasm] + Ammonium [cytosol]
   Genes: k141_107_11 or k141_573_64
   MetaNetX MNXR101952

338. Cobalt transport out via proton antiporter (periplasm) (COBALTt4pp)
   Co2+ [cytosol] + H+ [periplasm] + Potassium [periplasm] → Co2+ [periplasm] + H+ [cytosol] + Potassium [cytosol]
   Genes: k141_212_3 or k141_510_7 or (k141_510_6 and k141_591_107) or (k141_510_7 and k141_727_13) or (k141_510_6 and k141_591_107 and k141_727_13)
   MetaNetX MNXR96822

339. Iron(II) transport out via antiport (periplasm) (FE2t4pp)
   Fe2+ [cytosol] + H+ [periplasm] + Potassium [periplasm] → Fe2+ [periplasm] + H+ [cytosol] + Potassium [cytosol]
   Genes: k141_510_7 or (k141_510_6 and k141_591_107) or (k141_510_7 and k141_727_13) or (k141_510_6 and k141_591_107 and k141_727_13)
   MetaNetX MNXR99507

340. Iron (II) transport via ABC system (GTP) (periplasm) (FE2Gabcpp)
   Fe2+ [periplasm] + GTP [cytosol] + H2O [cytosol] → Fe2+ [cytosol] + GDP [cytosol] + H+ [cytosol] + Phosphate [cytosol]
   Genes: k141_230_66
   MetaNetX MNXR99502

341. H+/K+ gastric/non-gastric P-ATPase and ABC ATPase (periplasm) (HKtpp), EC 3.6.3.10, 3.6.3.12
   ATP [cytosol] + H2O [cytosol] + Potassium [periplasm] → ADP [cytosol] + H+ [periplasm] + Potassium [cytosol] + Phosphate [cytosol]
   Genes: k141_591_3 and k141_591_4 and k141_591_5
   Rhea 16777, 16778; MetaNetX MNXR100657

342. Nickel transport out via antiport (periplasm) (NI2t4pp)
   H+ [periplasm] + Potassium [periplasm] + Nickel [cytosol] → H+ [cytosol] + Potassium [cytosol] + Nickel [periplasm]
   Genes: k141_212_3 or k141_510_7 or (k141_510_6 and k141_591_107) or (k141_510_7 and k141_727_13) or (k141_510_6 and k141_591_107 and k141_727_13)
   MetaNetX MNXR101957

343. Zinc transport out via antiport (periplasm) (ZN2t4pp)
   H+ [periplasm] + Potassium [periplasm] + Zinc [cytosol] → H+ [cytosol] + Potassium [cytosol] + Zinc [periplasm]
   Genes: k141_212_3 or k141_510_7 or (k141_510_6 and k141_591_107) or (k141_510_7 and k141_727_13) or (k141_510_6 and k141_591_107 and k141_727_13)
   MetaNetX MNXR105279

344. Choline transport via ABC system (periplasm) (CHLabcpp)
   ATP [cytosol] + Choline [periplasm] + H2O [cytosol] → ADP [cytosol] + Choline [cytosol] + H+ [cytosol] + Phosphate [cytosol]
   Genes: (k141_242_3 and k141_86_24) or (k141_475_74 and k141_475_75) or (k141_475_74 and k141_475_75 and k141_475_76) or (k141_475_74 and k141_475_75 and k141_475_76 and k141_475_77)
   Rhea 38715, 38716; MetaNetX MNXR96691

345. Choline transport via proton antiport (periplasm) (CHLt3pp)
   Choline [cytosol] + H+ [periplasm] → Choline [periplasm] + H+ [cytosol]
   Genes: k141_408_15

346. Choline transport via proton symport (periplasm) (CHLt2pp)
   Choline [periplasm] + H+ [periplasm] → Choline [cytosol] + H+ [cytosol]
   Genes: k141_241_57 or k141_554_99
   Rhea 28843, 28844; MetaNetX MNXR96692

347. Choline  sodium cotransport (CHOLt4ipp)
   Choline [periplasm] + Sodium [periplasm] → Choline [cytosol] + Sodium [cytosol]
   Genes: k141_241_57

348. D-carnitine transport via ABC system (periplasm) (CRNDabcpp)
   ATP [cytosol] + D-Carnitine [periplasm] + H2O [cytosol] → ADP [cytosol] + D-Carnitine [cytosol] + H+ [cytosol] + Phosphate [cytosol]
   Genes: k141_86_24 and k141_86_25 and k141_86_26
   MetaNetX MNXR96902

349. L-carnitine/D-carnitine antiporter (periplasm) (CRNt8pp)
   D-Carnitine [cytosol] + L-Carnitine [periplasm] → D-Carnitine [periplasm] + L-Carnitine [cytosol]
   Genes: k141_120_96
   MetaNetX MNXR96909

350. D-carnitine outward transport (H+ antiport) (CRNDt2rpp)
   D-Carnitine [periplasm] + H+ [periplasm] → D-Carnitine [cytosol] + H+ [cytosol]
   Genes: k141_409_32
   MetaNetX MNXR96903

351. Chromate transport via ABC system (periplasm) (CRO4abcpp)
   ATP [cytosol] + Chromate [periplasm] + H2O [cytosol] → ADP [cytosol] + Chromate [cytosol] + H+ [cytosol] + Phosphate [cytosol]
   Genes: k141_231_69 and k141_406_150 and k141_406_151 and k141_406_152
   MetaNetX MNXR96912

352. Chromate transport out via proton antiport (cytoplasm to periplasm) (CRO4t3pp)
   Chromate [cytosol] + H+ [periplasm] → Chromate [periplasm] + H+ [cytosol]
   Genes: k141_693_4
   MetaNetX MNXR96913

353. L cystine uptake via ABC system periplasm (CYSIabcpp), EC 3.6.3.21
   ATP [cytosol] + L Cystine [periplasm] + H2O [cytosol] → ADP [cytosol] + L Cystine [cytosol] + H+ [cytosol] + Phosphate [cytosol]
   MetaNetX MNXR97003

354. Cystine efflux transport (CYSItpp)
   L Cystine [cytosol] → L Cystine [periplasm]
   Genes: k141_604_24

355. L-cysteine export via ABC system (cytoplasm to periplasm) (CYSabc2pp), EC 3.6.3.21
   ATP [cytosol] + L-Cysteine [cytosol] + H2O [cytosol] → ADP [cytosol] + L-Cysteine [periplasm] + H+ [cytosol] + Phosphate [cytosol]
   Genes: k141_393_44 and k141_393_45
   Rhea 29783, 29784; MetaNetX MNXR97026

356. L-cysteine uptake via ABC system (periplasm) (CYSabcpp), EC 3.6.3.21
   ATP [cytosol] + L-Cysteine [periplasm] + H2O [cytosol] → ADP [cytosol] + L-Cysteine [cytosol] + H+ [cytosol] + Phosphate [cytosol]
   Genes: k141_83_14 and k141_83_15 and k141_83_17
   Rhea 29783, 29784; MetaNetX MNXR97025

357. L-cysteine export via facilitated transport (CYStpp)
   L-Cysteine [cytosol] → L-Cysteine [periplasm]
   Genes: k141_381_147 or k141_413_37
   Rhea 29655, 29656; MetaNetX MNXR97029

358. D-arabinose transport via ABC system (periplasm) (DARBabcpp)
   D Arabinose [periplasm] + ATP [cytosol] + H2O [cytosol] → ADP [cytosol] + D Arabinose [cytosol] + H+ [cytosol] + Phosphate [cytosol]
   Genes: k141_554_1 and k141_554_2 and k141_83_1
   MetaNetX MNXR95934

359. D-arabinose transport via proton antiport (periplasm) (DARBt3ipp)
   D Arabinose [cytosol] + H+ [periplasm] → D Arabinose [periplasm] + H+ [cytosol]
   Genes: k141_381_158
   MetaNetX MNXR97149

360. D-arabinose transport via proton symport (periplasm) (DARBt2rpp)
   D Arabinose [periplasm] + H+ [periplasm] → D Arabinose [cytosol] + H+ [cytosol]
   Genes: k141_86_181
   MetaNetX MNXR97148

361. Formate transport via proton symport (uptake only, periplasm) (FORt2pp)
   Formate [periplasm] + H+ [periplasm] → Formate [cytosol] + H+ [cytosol]
   Genes: k141_393_29 or k141_406_213 or k141_406_95
   MetaNetX MNXR99621

362. Formate transport via diffusion (cytoplasm to periplasm) (FORtppi)
   Formate [cytosol] → Formate [periplasm]
   Genes: k141_393_29 or k141_406_213
   Rhea 29679, 29680; MetaNetX MNXR99620

363. Oxalate:Formate antiporter (periplasm) (OXFOt4pp)
   Formate [cytosol] + Oxalate [periplasm] ⇌ Formate [periplasm] + Oxalate [cytosol]
   Genes: k141_633_49
   MetaNetX MNXR102242

364. Glycine betaine transport via ABC system (periplasm) (GLYBabcpp)
   ATP [cytosol] + Glycine betaine [periplasm] + H2O [cytosol] → ADP [cytosol] + Glycine betaine [cytosol] + H+ [cytosol] + Phosphate [cytosol]
   Genes: (k141_242_3 and k141_86_24) or (k141_475_74 and k141_475_75) or (k141_242_3 and k141_242_4 and k141_86_24) or (k141_475_74 and k141_475_75 and k141_475_76) or (k141_86_24 and k141_86_25 and k141_86_26) or (k141_475_74 and k141_475_75 and k141_475_76 and k141_475_77)
   Rhea 32783, 32784; MetaNetX MNXR100314

365. Glycine betaine transport via proton antiport (periplasm) (GLYBt3pp)
   Glycine betaine [cytosol] + H+ [periplasm] → Glycine betaine [periplasm] + H+ [cytosol]
   Genes: k141_408_15

366. Glycine betaine transport via proton symport (periplasm) (GLYBt2pp)
   Glycine betaine [periplasm] + H+ [periplasm] → Glycine betaine [cytosol] + H+ [cytosol]
   Genes: k141_409_32 or k141_554_99
   MetaNetX MNXR100315

367. Betaine transport  sodium symport (GLYBti4pp)
   Glycine betaine [periplasm] + Sodium [periplasm] → Glycine betaine [cytosol] + Sodium [cytosol]
   Genes: k141_241_57

368. Glycine transport in via proton symport (periplasm) (GLYt2pp)
   Glycine [periplasm] + H+ [periplasm] → Glycine [cytosol] + H+ [cytosol]
   Genes: k141_267_72 or k141_322_32 or k141_554_99
   Rhea 28899, 28900; MetaNetX MNXR100368

369. Glycine transport via facillitated diffusion (GLYtpp)
   Glycine [cytosol] ⇌ Glycine [periplasm]
   Genes: k141_231_79

370. Glycine transport in via sodium symport (periplasm) (GLYt4pp)
   Glycine [periplasm] + Sodium [periplasm] → Glycine [cytosol] + Sodium [cytosol]
   Genes: k141_120_129 or k141_218_8
   MetaNetX MNXR100351

371. Guanosine transport in via proton symport (periplasm) (GSNt2pp)
   Guanosine [periplasm] + H+ [periplasm] → Guanosine [cytosol] + H+ [cytosol]
   Genes: k141_695_4
   MetaNetX MNXR100434

372. Guanosine transport out via proton antiport (periplasm) (GSNt3pp)
   Guanosine [cytosol] + H+ [periplasm] → Guanosine [periplasm] + H+ [cytosol]
   Genes: k141_299_2

373. Glutathione export via ABC system (cytoplasm to periplasm) (GTHRDabc2pp)
   ATP [cytosol] + Reduced glutathione [cytosol] + H2O [cytosol] → ADP [cytosol] + Reduced glutathione [periplasm] + H+ [cytosol] + Phosphate [cytosol]
   Genes: k141_573_62 or (k141_393_44 and k141_393_45)
   Rhea 29787, 29788; MetaNetX MNXR100447

374. Reduced glutathione via ABC system (periplasm) (GTHRDabcpp)
   ATP [cytosol] + Reduced glutathione [periplasm] + H2O [cytosol] → ADP [cytosol] + Reduced glutathione [cytosol] + H+ [cytosol] + Phosphate [cytosol]
   Genes: k141_393_146 and k141_393_147 and k141_393_148 and k141_393_149
   Rhea 29787, 29788; MetaNetX MNXR100448

375. L-isoleucine transport via ABC system (periplasm) (ILEabcpp)
   ATP [cytosol] + H2O [cytosol] + L-Isoleucine [periplasm] → ADP [cytosol] + H+ [cytosol] + L-Isoleucine [cytosol] + Phosphate [cytosol]
   Genes: (k141_230_118 and k141_230_119 and k141_230_120 and k141_230_124) or (k141_378_1 and k141_378_2 and k141_378_3 and k141_378_4) or (k141_230_118 and k141_230_119 and k141_230_120 and k141_230_121 and k141_230_122) or (k141_230_118 and k141_230_119 and k141_230_120 and k141_230_121 and k141_230_124)
   Rhea 29819, 29820; MetaNetX MNXR100821

376. L-isoleucine transport out via proton antiport (periplasm) (ILEt3pp)
   H+ [periplasm] + L-Isoleucine [cytosol] → H+ [cytosol] + L-Isoleucine [periplasm]
   Genes: k141_267_8

377. L-isoleucine reversible transport via proton symport (periplasm) (ILEt2rpp)
   H+ [periplasm] + L-Isoleucine [periplasm] → H+ [cytosol] + L-Isoleucine [cytosol]
   Genes: k141_573_9
   MetaNetX MNXR100822

378. Inosine transport in via proton symport (periplasm) (INSt2pp)
   H+ [periplasm] + Inosine [periplasm] → H+ [cytosol] + Inosine [cytosol]
   Genes: k141_406_128 or k141_406_134 or k141_695_4
   Rhea 29963, 29964; MetaNetX MNXR100850

379. Inosine transport out via proton antiport (perisplasm) (INSt3pp)
   H+ [periplasm] + Inosine [cytosol] → H+ [cytosol] + Inosine [periplasm]
   Genes: k141_299_2

380. Lactose transport via proton aniport (periplasm) (LCTSt3ipp)
   H+ [periplasm] + Lactose [cytosol] → H+ [cytosol] + Lactose [periplasm]
   Genes: k141_381_158 or k141_475_121
   Rhea 28863, 28864; MetaNetX MNXR101026

381. Lactose transport via proton symport (periplasm) (LCTStpp)
   H+ [periplasm] + Lactose [periplasm] → H+ [cytosol] + Lactose [cytosol]
   Genes: k141_241_26
   Rhea 28867, 28868; MetaNetX MNXR101025

382. L-leucine transport via ABC system (periplasm) (LEUabcpp)
   ATP [cytosol] + H2O [cytosol] + L-Leucine [periplasm] → ADP [cytosol] + H+ [cytosol] + L-Leucine [cytosol] + Phosphate [cytosol]
   Genes: (k141_230_118 and k141_230_119 and k141_230_120 and k141_230_121) or (k141_230_118 and k141_230_119 and k141_230_120 and k141_230_124) or (k141_230_118 and k141_230_119 and k141_230_120 and k141_241_43) or (k141_378_1 and k141_378_2 and k141_378_3 and k141_378_4) or (k141_230_118 and k141_230_119 and k141_230_120 and k141_230_121 and k141_230_122) or (k141_230_118 and k141_230_119 and k141_230_120 and k141_230_121 and k141_230_124)
   Rhea 29807, 29808; MetaNetX MNXR101054

383. L-leucine transport out via proton antiport (periplasm) (LEUt3pp)
   H+ [periplasm] + L-Leucine [cytosol] → H+ [cytosol] + L-Leucine [periplasm]
   Genes: k141_267_8 or k141_554_102

384. L-leucine reversible transport via proton symport (periplasm) (LEUt2rpp)
   H+ [periplasm] + L-Leucine [periplasm] → H+ [cytosol] + L-Leucine [cytosol]
   Genes: k141_573_9
   MetaNetX MNXR101055

385. Melibiose transport in via symport (periplasm) (MELIBt2pp)
   H+ [periplasm] + Melibiose [periplasm] → H+ [cytosol] + Melibiose [cytosol]
   Genes: k141_231_22 or k141_241_26 or k141_409_22 or k141_409_23
   MetaNetX MNXR138587

386. Melibiose transport in via antiport (periplasm) (MELIBt3ipp)
   H+ [periplasm] + Melibiose [cytosol] → H+ [cytosol] + Melibiose [periplasm]
   Genes: k141_381_158
   MetaNetX MNXR138588

387. L-methionine transport via ABC system (periplasm) (METabcpp)
   ATP [cytosol] + H2O [cytosol] + L-Methionine [periplasm] → ADP [cytosol] + H+ [cytosol] + L-Methionine [cytosol] + Phosphate [cytosol]
   Genes: (k141_507_59 and k141_507_60) or (k141_507_58 and k141_507_59 and k141_507_60) or (k141_378_1 and k141_378_2 and k141_378_3 and k141_378_4)
   Rhea 29779, 29780; MetaNetX MNXR101489

388. L-methionine tranport out via proton antiport (periplasm) (METt3pp)
   H+ [periplasm] + L-Methionine [cytosol] → H+ [cytosol] + L-Methionine [periplasm]
   Genes: k141_267_8 or k141_554_102

389. Manganese transport in via permease (no H+) (MN2tipp)
   Manganese [cytosol] → Manganese [periplasm]
   Genes: k141_554_79

390. Manganese (Mn+2) transport in via proton symport (periplasm) (MNt2pp)
   H+ [periplasm] + Manganese [periplasm] → H+ [cytosol] + Manganese [cytosol]
   Genes: k141_406_127 or (k141_644_5 and k141_644_6 and k141_644_7)
   Rhea 29007, 29008; MetaNetX MNXR101681

391. Protoheme transport via ABC system  periplasm to cytosol (PHEME2abcpp)
   ATP [cytosol] + H2O [cytosol] + Protoheme [periplasm] → ADP [cytosol] + H+ [cytosol] + Protoheme [cytosol] + Phosphate [cytosol]
   Genes: k141_380_13 and k141_380_14 and k141_380_18

392. Protoheme transport via ABC system (periplasm) (PHEMEabcpp), EC 3.6.3.41
   ATP [cytosol] + H2O [cytosol] + Protoheme [cytosol] → ADP [cytosol] + H+ [cytosol] + Protoheme [periplasm] + Phosphate [cytosol]
   Genes: (k141_475_148 and k141_475_149 and k141_475_150) or (k141_475_146 and k141_475_147 and k141_475_148 and k141_475_149 and k141_475_150)
   Rhea 19261, 19262; MetaNetX MNXR102624

393. L-phenylalanine reversible transport via proton symport (periplasm) (PHEt2rpp)
   H+ [periplasm] + L-Phenylalanine [periplasm] → H+ [cytosol] + L-Phenylalanine [cytosol]
   Genes: k141_120_29 or k141_230_137 or k141_591_106 or k141_64_18
   Rhea 28923, 28924; MetaNetX MNXR102635

394. L-phenylalanine transport out (periplasm) (PHEtipp)
   L-Phenylalanine [cytosol] → L-Phenylalanine [periplasm]
   Genes: k141_64_18

395. L-serine reversible transport via proton symport (periplasm) (SERt2rpp)
   H+ [periplasm] + L-Serine [periplasm] → H+ [cytosol] + L-Serine [cytosol]
   Genes: k141_378_143 or k141_86_138
   Rhea 28887, 28888; MetaNetX MNXR104352

396. L-serine export via facilitated transport (SERtpp)
   L-Serine [cytosol] → L-Serine [periplasm]
   Genes: k141_381_147

397. L-serine via sodium symport (periplasm) (SERt4pp)
   Sodium [periplasm] + L-Serine [periplasm] → Sodium [cytosol] + L-Serine [cytosol]
   Genes: k141_378_172
   Rhea 29575, 29576; MetaNetX MNXR104346

398. Spermidine transport via ABC system (periplasm) (SPMDabcpp), EC 3.6.3.31
   ATP [cytosol] + H2O [cytosol] + Spermidine [periplasm] → ADP [cytosol] + H+ [cytosol] + Phosphate [cytosol] + Spermidine [cytosol]
   Genes: (k141_640_32 and k141_640_33) or (k141_393_76 and k141_468_11 and k141_468_13) or (k141_640_32 and k141_640_33 and k141_640_35) or (k141_640_32 and k141_640_33 and k141_640_34 and k141_640_35) or (k141_654_29 and k141_654_30 and k141_654_31 and k141_654_32)
   Rhea 29999, 30000; MetaNetX MNXR104494

399. Spermidine transport out via proton antiport (periplasm) (SPMDt3pp)
   H+ [periplasm] + Spermidine [cytosol] → H+ [cytosol] + Spermidine [periplasm]
   Genes: k141_381_115 and k141_381_116
   Rhea 28735, 28736; MetaNetX MNXR104497

400. L-threonine transport via ABC system (periplasm) (THRabcpp)
   ATP [cytosol] + H2O [cytosol] + L-Threonine [periplasm] → ADP [cytosol] + H+ [cytosol] + Phosphate [cytosol] + L-Threonine [cytosol]
   Genes: (k141_230_118 and k141_230_119 and k141_230_120 and k141_230_121 and k141_230_122) or (k141_230_118 and k141_230_119 and k141_230_120 and k141_230_121 and k141_230_124)
   MetaNetX MNXR104849

401. L-threonine efflux transport via proton antiport (periplasm) (THRt2pp)
   H+ [periplasm] + L-Threonine [cytosol] → H+ [cytosol] + L-Threonine [periplasm]
   Genes: k141_322_58 or k141_393_168
   Rhea 28995, 28996; MetaNetX MNXR104851

402. L-threonine reversible transport via proton symport (periplasm) (THRt2rpp)
   H+ [periplasm] + L-Threonine [periplasm] → H+ [cytosol] + L-Threonine [cytosol]
   Genes: k141_378_143
   Rhea 28883, 28884; MetaNetX MNXR104850

403. L-threonine  via sodium symport (periplasm) (THRt4pp)
   Sodium [periplasm] + L-Threonine [periplasm] → Sodium [cytosol] + L-Threonine [cytosol]
   Genes: k141_378_172
   MetaNetX MNXR104842

404. L-tryptophan reversible transport via proton symport (periplasm) (TRPt2rpp)
   H+ [periplasm] + L-Tryptophan [periplasm] → H+ [cytosol] + L-Tryptophan [cytosol]
   Genes: k141_120_29 or k141_230_137 or k141_299_52 or k141_378_101 or k141_64_18
   Rhea 28879, 28880; MetaNetX MNXR104950

405. L-tryptophan transport out (periplasm) (TRPtipp)
   L-Tryptophan [cytosol] → L-Tryptophan [periplasm]
   Genes: k141_64_18

406. L-tyrosine reversible transport via proton symport (periplasm) (TYRt2rpp)
   H+ [periplasm] + L-Tyrosine [periplasm] → H+ [cytosol] + L-Tyrosine [cytosol]
   Genes: k141_120_29 or k141_230_137 or k141_591_106 or k141_64_18 or k141_83_7
   Rhea 28875, 28876; MetaNetX MNXR105003

407. L-tyrosine transport out (periplasm) (TYRtipp)
   L-Tyrosine [cytosol] → L-Tyrosine [periplasm]
   Genes: k141_64_18

408. L-valine transport via ABC system (periplasm) (VALabcpp)
   ATP [cytosol] + H2O [cytosol] + L-Valine [periplasm] → ADP [cytosol] + H+ [cytosol] + Phosphate [cytosol] + L-Valine [cytosol]
   Genes: (k141_230_118 and k141_230_119 and k141_230_120 and k141_230_124) or (k141_378_1 and k141_378_2 and k141_378_3 and k141_378_4) or (k141_230_118 and k141_230_119 and k141_230_120 and k141_230_121 and k141_230_122) or (k141_230_118 and k141_230_119 and k141_230_120 and k141_230_121 and k141_230_124)
   Rhea 29803, 29804; MetaNetX MNXR105187

409. L-valine transport out via proton antiport (periplasm) (VALt3pp)
   H+ [periplasm] + L-Valine [cytosol] → H+ [cytosol] + L-Valine [periplasm]
   Genes: k141_267_8 or (k141_86_28 and k141_86_29)

410. L-valine reversible transport via proton symport (periplasm) (VALt2rpp)
   H+ [periplasm] + L-Valine [periplasm] → H+ [cytosol] + L-Valine [cytosol]
   Genes: k141_573_9 or (k141_86_28 and k141_86_29)
   MetaNetX MNXR105188